Organism: Mus musculus
Category: Metabolic

## Reactions
1. NADH + Dihydroxyacetone phosphate + Hydrogen Ion => NAD + Glycerol 3-phosphate; catalyst: Glycerol-3-phosphate dehydrogenase [NAD(+)], cytoplasmic (Gpd1)
2. Palmitoleyl-CoA + Glycerol 3-phosphate => Coenzyme A + LPA(16:1(9Z)/0:0); catalyst: Glycerol-3-phosphate acyltransferase 1, mitochondrial (Gpam)
3. Transport: LPA(16:1(9Z)/0:0) [Mitochondrial Outer Membrane] => LPA(16:1(9Z)/0:0) [Endoplasmic Reticulum Membrane]
4. Eicosanoyl-CoA + LPA(16:1(9Z)/0:0) => Coenzyme A + PA(16:1(9Z)/20:0); catalyst: 1-acyl-sn-glycerol-3-phosphate acyltransferase beta (Agpat2)
5. Water + PA(16:1(9Z)/20:0) => DG(16:1(9Z)/20:0/0:0) + Phosphate; catalyst: Phosphatidate phosphatase LPIN1 (Lpin1)
6. Gondoyl-CoA + DG(16:1(9Z)/20:0/0:0) => Coenzyme A + TG(16:1(9Z)/20:0/20:1(11Z))[iso6]; catalyst: Diacylglycerol O-acyltransferase 1 (Dgat1)

## Linked pathways
Glycolysis via Dihydroxyacetone phosphate

## Proteins
Diacylglycerol O-acyltransferase 1 (Dgat1, Q9Z2A7); Glycerol-3-phosphate acyltransferase 1, mitochondrial (Gpam, Q61586); Phosphatidate phosphatase LPIN1 (Lpin1, Q91ZP3); 1-acyl-sn-glycerol-3-phosphate acyltransferase beta (Agpat2, Q8K3K7); Glycerol-3-phosphate dehydrogenase [NAD(+)], cytoplasmic (Gpd1, P13707)

## Metabolites
Coenzyme A; DG(16:1(9Z)/20:0/0:0); Dihydroxyacetone phosphate; Eicosanoyl-CoA; Glycerol 3-phosphate; Gondoyl-CoA; Hydrogen Ion; LPA(16:1(9Z)/0:0); NAD; NADH; PA(16:1(9Z)/20:0); Palmitoleyl-CoA; Phosphate; TG(16:1(9Z)/20:0/20:1(11Z))[iso6]; Water

## Description
A triglyceride (TG, triacylglycerol, TAG, or triacylglyceride) is an ester derived from glycerol and three fatty acids. Triglycerides are the main constituents of body fat in humans and other animals, as well as vegetable fat. They are also present in the blood to enable the bidirectional transference of adipose fat and blood glucose from the liver, and are a major component of human skin oils (Wikipedia). De novo biosynthesis of triglycerides is also known as the phosphatidic acid pathway, and it is mainly associated with the liver and adipose tissue. All membrane-localized enzymes are coloured dark green in the image. First, dihydroxyacetone phosphate (or glycerone phosphate) from glycolysis is used by the cytosolic enzyme glycerol-3-phosphate dehydrogenase [NAD(+)] to synthesize sn-glycerol 3-phosphate. Second, the mitochondrial outer membrane enzyme glycerol-3-phosphate acyltransferase esterifies an acyl-group to the sn-1 position of sn-glycerol 3-phosphate to form 1-acyl-sn-glycerol 3-phosphate (lysophosphatidic acid or LPA). The next three steps are localized to the endoplasmic reticulum membrane. The enzyme 1-acyl-sn-glycerol-3-phosphate acyltransferase converts LPA into phosphatidic acid (1,2-diacyl-sn-glycerol 3-phosphate) by esterifying an acyl-group to the sn-2 position of the glycerol backbone. Next, magnesium-dependent phosphatidate phosphatase catalyzes the conversion of phosphatidic acid into diacylglycerol. Last, the enzyme diacylglycerol O-acyltransferase synthesizes triacylglycerol from diacylglycerol and a fatty acyl-CoA.

Pathway: De Novo Triacylglycerol Biosynthesis TG(16:1(9Z)/20:0/20:1(11Z)) (SMP0065645, PW066655)